Cardiolipin Biosynthesis CL(14:0/16:0/14:0/18:1(9Z)) (PW201358)

Organism: Homo sapiens
Category: Metabolic

Summary:
Cardiolipin (CL) is an important component of the inner mitochondrial membrane where it constitutes about 20% of the total lipid composition. It is essential for the optimal function of numerous enzymes that are involved in mitochondrial energy metabolism (Wikipedia). Cardiolipin biosynthesis occurs mainly in the mitochondria, but there also exists an alternative synthesis route for CDP-diacylglycerol that takes place in the endoplasmic reticulum. This second route may supplement this pathway. All membrane-localized enzymes are coloured dark green in the image. First, dihydroxyacetone phosphate (or glycerone phosphate) from glycolysis is used by the cytosolic enzyme glycerol-3-phosphate dehydrogenase [NAD(+)] to synthesize sn-glycerol 3-phosphate. Second, the mitochondrial outer membrane enzyme glycerol-3-phosphate acyltransferase esterifies an acyl-group to the sn-1 position of sn-glycerol 3-phosphate to form 1-acyl-sn-glycerol 3-phosphate (lysophosphatidic acid or LPA). Third, the enzyme 1-acyl-sn-glycerol-3-phosphate acyltransferase converts LPA into phosphatidic acid (PA or 1,2-diacyl-sn-glycerol 3-phosphate) by esterifying an acyl-group to the sn-2 position of the glycerol backbone. PA is then transferred to the inner mitochondrial membrane to continue cardiolipin synthesis. Fourth, magnesium-dependent phosphatidate cytidylyltransferase catalyzes the conversion of PA into CDP-diacylglycerol. Fifth, CDP-diacylglycerol--glycerol-3-phosphate 3-phosphatidyltransferase synthesizes phosphatidylglycerophosphate (PGP). Sixth, phosphatidylglycerophosphatase and protein-tyrosine phosphatase dephosphorylates PGP to form phosphatidylglycerol (PG). Last, cardiolipin synthase catalyzes the synthesis of cardiolipin by transferring a phosphatidyl group from a second CDP-diacylglycerol to PG. It requires a divalent metal cation cofactor.

Reactions among these elements:
1. Dihydroxyacetone phosphate + NADH => Glycerol 3-phosphate + NAD; enzyme: Glycerol-3-phosphate dehydrogenase [NAD(+)], cytoplasmic (GPD1)
2. CDP-DG(14:0/16:0) + Glycerol 3-phosphate => PGP(14:0/16:0) + Cytidine monophosphate; enzyme: CDP-diacylglycerol--glycerol-3-phosphate 3-phosphatidyltransferase, mitochondrial
3. Tetradecanoyl-CoA  + Glycerol 3-phosphate => Coenzyme A + LysoPA(14:0/0:0); enzyme: Glycerol-3-phosphate acyltransferase (GPAM), glycerol-3-phosphate acyltransferase

Proteins:
Glycerol-3-phosphate dehydrogenase [NAD(+)], cytoplasmic (GPD1, P21695); 1-Acyl-sn-glycerol-3-phosphate acyltransferase epsilon (AGPAT5, Q9NUQ2); Phosphatidate cytidylyltransferase 2 (CDS2, O95674); CDP-diacylglycerol--glycerol-3-phosphate 3-phosphatidyltransferase, mitochondrial (PGS1, Q32NB8); Phosphatidylglycerophosphatase and protein-tyrosine phosphatase 1 (PTPMT1, Q8WUK0); Cardiolipin synthase (CRLS1, Q9UJA2); Glycerol-3-phosphate acyltransferase

Genes in the diagram:
GPAM

Metabolites:
CDP-DG(14:0/16:0); CDP-DG(14:0/18:1(9Z)); CL(14:0/16:0/14:0/18:1(9Z)); Coenzyme A; Cytidine monophosphate; Cytidine triphosphate; Dihydroxyacetone phosphate; Glycerol 3-phosphate; Hydrogen Ion; LysoPA(14:0/0:0); NAD; NADH; PA(14:0/16:0); PG(16:0/16:0); PGP(14:0/16:0); Phosphate; Pyrophosphate; Tetradecanoyl-CoA ; Water

References:
PMID 16678169, PMID 21173190, PMID 22409430, PMID 16460752